A KEGG organism pathway
Organism: Acidovorax sp. JMULE5 (Prokaryotes > Bacteria > Betaproteobacteria > Acidovorax)
Projected from a reference pathway through KEGG orthologs, so not all of it need apply to this organism.
Only part of this genome's gene assignments is listed here.

[Reaction sequence 1]
1. Pyruvate => (S)-2-Acetolactate. (S)-2-Acetolactate + CO2 <=> 2 Pyruvate (R00226, EC 2.2.1.6). Catalysed by acetolactate synthase I/II/III large subunit: EXV95_02320; acetolactate synthase I/III small subunit: ilvN (EXV95_02325).
2. (S)-2-Acetolactate <=> 3-Hydroxy-3-methyl-2-oxobutanoic acid (R05071, EC 1.1.1.86). Catalysed by ketol-acid reductoisomerase: ilvC (EXV95_02330).
3. 3-Hydroxy-3-methyl-2-oxobutanoic acid <=> (R)-2,3-Dihydroxy-3-methylbutanoate. (R)-2,3-Dihydroxy-3-methylbutanoate + NADP+ <=> 3-Hydroxy-3-methyl-2-oxobutanoic acid + NADPH + H+ (R04440, EC 1.1.1.86). Catalysed by ketol-acid reductoisomerase: ilvC.
- Alternative to steps 2-3: (S)-2-Acetolactate => (R)-2,3-Dihydroxy-3-methylbutanoate. (R)-2,3-Dihydroxy-3-methylbutanoate + NADP+ <=> (S)-2-Acetolactate + NADPH + H+ (R04439, EC 1.1.1.86). Catalysed by ketol-acid reductoisomerase: ilvC.
4. (R)-2,3-Dihydroxy-3-methylbutanoate => 3-Methyl-2-oxobutanoic acid. (R)-2,3-Dihydroxy-3-methylbutanoate <=> 3-Methyl-2-oxobutanoic acid + H2O (R04441, EC 4.2.1.9). Catalysed by dihydroxy-acid dehydratase: ilvD (EXV95_01160).
5. 3-Methyl-2-oxobutanoic acid => L-Valine. L-Valine + 2-Oxoglutarate <=> 3-Methyl-2-oxobutanoic acid + L-Glutamate (R01214, EC 2.6.1.42). Catalysed by branched-chain amino acid aminotransferase: EXV95_17975.
6. New starting compound: 2-Oxobutanoate => (S)-2-Aceto-2-hydroxybutanoate. Pyruvate + 2-Oxobutanoate <=> (S)-2-Aceto-2-hydroxybutanoate + CO2 (R08648, EC 2.2.1.6). Catalysed by acetolactate synthase I/II/III large subunit: EXV95_02320; acetolactate synthase I/III small subunit: ilvN.
7. (S)-2-Aceto-2-hydroxybutanoate <=> (R)-3-Hydroxy-3-methyl-2-oxopentanoate (R05069, EC 1.1.1.86). Catalysed by ketol-acid reductoisomerase: ilvC.
8. (R)-3-Hydroxy-3-methyl-2-oxopentanoate <=> (R)-2,3-Dihydroxy-3-methylpentanoate. (R)-2,3-Dihydroxy-3-methylpentanoate + NADP+ <=> (R)-3-Hydroxy-3-methyl-2-oxopentanoate + NADPH + H+ (R05068, EC 1.1.1.86). Catalysed by ketol-acid reductoisomerase: ilvC.
9. (R)-2,3-Dihydroxy-3-methylpentanoate => (S)-3-Methyl-2-oxopentanoic acid. (R)-2,3-Dihydroxy-3-methylpentanoate <=> (S)-3-Methyl-2-oxopentanoic acid + H2O (R05070, EC 4.2.1.9). Catalysed by dihydroxy-acid dehydratase: ilvD.
10. (S)-3-Methyl-2-oxopentanoic acid => L-Isoleucine. L-Isoleucine + 2-Oxoglutarate <=> (S)-3-Methyl-2-oxopentanoic acid + L-Glutamate (R02199, EC 2.6.1.42). Catalysed by branched-chain amino acid aminotransferase: EXV95_17975.

[Reaction sequence 2]
1. 3-Methyl-2-oxobutanoic acid + Acetyl-CoA => alpha-Isopropylmalate. alpha-Isopropylmalate + CoA <=> Acetyl-CoA + 3-Methyl-2-oxobutanoic acid + H2O (R01213, EC 2.3.3.13). Catalysed by 2-isopropylmalate synthase: EXV95_02340.
2. alpha-Isopropylmalate <=> (2R,3S)-3-Isopropylmalate. alpha-Isopropylmalate <=> 2-Isopropylmaleate + H2O (R03968, EC 4.2.1.33). Catalysed by 3-isopropylmalate/(R)-2-methylmalate dehydratase large subunit: leuC (EXV95_09425); 3-isopropylmalate/(R)-2-methylmalate dehydratase small subunit: leuD (EXV95_09435). Then: (2R,3S)-3-Isopropylmalate <=> 2-Isopropylmaleate + H2O (R04001, EC 4.2.1.33). Catalysed by 3-isopropylmalate/(R)-2-methylmalate dehydratase large subunit: leuC; 3-isopropylmalate/(R)-2-methylmalate dehydratase small subunit: leuD.
3. (2R,3S)-3-Isopropylmalate => 4-Methyl-2-oxopentanoate. (2R,3S)-3-Isopropylmalate + NAD+ <=> (2S)-2-Isopropyl-3-oxosuccinate + NADH + H+ (R04426, EC 1.1.1.85). Catalysed by 3-isopropylmalate dehydrogenase: leuB (EXV95_09440). Then: 4-Methyl-2-oxopentanoate + CO2 <=> (2S)-2-Isopropyl-3-oxosuccinate (R01652). Non-enzymatic.

[Reaction sequence 3 (genes listed for only part of it)]
1. Pyruvate => (R)-2-Methylmalate. Reaction R07399.
2. (R)-2-Methylmalate => 2-Methylmaleate. (R)-2-Methylmalate <=> 2-Methylmaleate + H2O (R03896, EC 4.2.1.35). Catalysed by 3-isopropylmalate/(R)-2-methylmalate dehydratase large subunit: leuC; 3-isopropylmalate/(R)-2-methylmalate dehydratase small subunit: leuD.
3. 2-Methylmaleate => D-erythro-3-Methylmalate. 2-Methylmaleate + H2O <=> D-erythro-3-Methylmalate (R03898, EC 4.2.1.35). Catalysed by 3-isopropylmalate/(R)-2-methylmalate dehydratase large subunit: leuC; 3-isopropylmalate/(R)-2-methylmalate dehydratase small subunit: leuD.
4. D-erythro-3-Methylmalate => 2-Oxobutanoate. 2-Oxobutanoate + CO2 + NADH + H+ <=> D-erythro-3-Methylmalate + NAD+ (R00994, EC 1.1.1.85). Catalysed by 3-isopropylmalate dehydrogenase: leuB.

[Further reactions]
- L-Threonine => 2-Oxobutanoate. L-Threonine <=> 2-Oxobutanoate + Ammonia (R00996, EC 4.3.1.19). Catalysed by threonine dehydratase: EXV95_13350, EXV95_23220.
- L-Leucine <=> 4-Methyl-2-oxopentanoate. L-Leucine + 2-Oxoglutarate <=> 4-Methyl-2-oxopentanoate + L-Glutamate (R01090, EC 2.6.1.42). Catalysed by branched-chain amino acid aminotransferase: EXV95_17975.

The pathway described above: Valine, leucine and isoleucine biosynthesis - Acidovorax sp. JMULE5
KEGG pathway aciv00290
Class: Metabolism > Amino acid metabolism

[Modules complete in this genome]
- Valine/isoleucine biosynthesis, pyruvate => valine / 2-oxobutanoate => isoleucine (M00019)
- Isoleucine biosynthesis, threonine => 2-oxobutanoate => isoleucine (M00570)
- Leucine biosynthesis, 2-oxoisovalerate => 2-oxoisocaproate (M00432)
